A KEGG organism pathway
Organism: Staphylococcus aureus subsp. aureus 71193 (MSSA) (Prokaryotes > Bacteria > Bacilli > Staphylococcus)
Genes are placed on KEGG's reference pathway by orthology. The organism may not use every step.

## Reactions
* Phosphatidate => CDP-diacylglycerol. CTP + Phosphatidate <=> Diphosphate + CDP-diacylglycerol (R01799, EC 2.7.7.41). Catalysed by phosphatidate cytidylyltransferase: ST398NM01_1263.
* 1,2-Diacyl-sn-glycerol => Phosphatidate. ATP + 1,2-Diacyl-sn-glycerol <=> ADP + Phosphatidate (R02240, EC 2.7.1.107). Catalysed by diacylglycerol kinase (ATP): ST398NM01_1991.
* Phosphatidylcholine => Choline phosphate + 1,2-Diacyl-sn-glycerol. Phosphatidylcholine + H2O <=> 1,2-Diacyl-sn-glycerol + Choline phosphate (R01312, EC 3.1.4.3). Catalysed by phospholipase C: ST398NM01_2059.
* sn-Glycero-3-phosphocholine => sn-Glycerol 3-phosphate + Choline. sn-Glycero-3-phosphocholine + H2O <=> Choline + sn-Glycerol 3-phosphate (R01030, EC 3.1.4.46). Catalysed by glycerophosphoryl diester phosphodiesterase: ST398NM01_0238, ST398NM01_0942, ST398NM01_1117, ST398NM01_1773.
* sn-Glycerol 3-phosphate <=> Glycerone phosphate. sn-Glycerol 3-phosphate + NAD+ <=> Glycerone phosphate + NADH + H+ (R00842, EC 1.1.1.94). Catalysed by glycerol-3-phosphate dehydrogenase (NAD(P)+): ST398NM01_1472.
* 1-Acyl-sn-glycerol 3-phosphate => Phosphatidate. Phosphatidate + CoA <=> 1-Acyl-sn-glycerol 3-phosphate + Acyl-CoA (R02241, EC 2.3.1.51). Catalysed by 1-acyl-sn-glycerol-3-phosphate acyltransferase: ST398NM01_1779.
* sn-Glycerol 1-phosphate => Heptaprenylglyceryl phosphate. sn-Glycerol 1-phosphate + all-trans-Heptaprenyl diphosphate <=> Heptaprenylglyceryl phosphate + Diphosphate (R12699, EC 2.5.1.-). Catalysed by heptaprenylglyceryl phosphate synthase: ST398NM01_2000.
* Heptaprenylglycerol => Diacetylheptaprenylglycerol. Heptaprenylglycerol + 2 Acetyl-CoA <=> Diacetylheptaprenylglycerol + 2 CoA (R12701, EC 2.3.1.-). Catalysed by heptaprenylglycerol acetyltransferase: ST398NM01_0838.
* sn-Glycerol 3-phosphate <=> Glycerone phosphate. sn-Glycerol 3-phosphate + NADP+ <=> Glycerone phosphate + NADPH + H+ (R00844, EC 1.1.1.94). Catalysed by glycerol-3-phosphate dehydrogenase (NAD(P)+): ST398NM01_1472.
* sn-Glycerol 3-phosphate <=> Glycerone phosphate. sn-Glycerol 3-phosphate + FAD <=> Glycerone phosphate + FADH2 (R00848, EC 1.1.5.3). Catalysed by glycerol-3-phosphate dehydrogenase: ST398NM01_1303.
* sn-Glycerol 3-phosphate => CDP-glycerol. CTP + sn-Glycerol 3-phosphate <=> Diphosphate + CDP-glycerol (R00856, EC 2.7.7.39). Catalysed by glycerol-3-phosphate cytidylyltransferase: ST398NM01_0720.
* sn-Glycerol 3-phosphate => 1-Acyl-sn-glycerol 3-phosphate. Acyl phosphate + sn-Glycerol 3-phosphate <=> 1-Acyl-sn-glycerol 3-phosphate + Orthophosphate (R12241, EC 2.3.1.275). Catalysed by acyl phosphate:glycerol-3-phosphate acyltransferase: ST398NM01_1355.
* Phosphatidylethanolamine => Ethanolamine phosphate + 1,2-Diacyl-sn-glycerol. Phosphatidylethanolamine + H2O <=> 1,2-Diacyl-sn-glycerol + Ethanolamine phosphate (R02052, EC 3.1.4.3). Catalysed by phospholipase C: ST398NM01_2059.
* sn-Glycero-3-phosphoethanolamine => Ethanolamine + sn-Glycerol 3-phosphate. sn-Glycero-3-phosphoethanolamine + H2O <=> Ethanolamine + sn-Glycerol 3-phosphate (R01470, EC 3.1.4.46). Catalysed by glycerophosphoryl diester phosphodiesterase: ST398NM01_0238, ST398NM01_0942, ST398NM01_1117, ST398NM01_1773.
* CDP-diacylglycerol => Phosphatidylglycerophosphate. CDP-diacylglycerol + sn-Glycerol 3-phosphate <=> CMP + Phosphatidylglycerophosphate (R01801, EC 2.7.8.5). Catalysed by CDP-diacylglycerol---glycerol-3-phosphate 3-phosphatidyltransferase: ST398NM01_1285.
* Phosphatidylglycerophosphate => Phosphatidylglycerol. Phosphatidylglycerophosphate + H2O <=> Phosphatidylglycerol + Orthophosphate (R02029, EC 3.1.3.27). Catalysed by phosphatidylglycerophosphatase: ST398NM01_1663.
* Phosphatidylglycerol => 1,2-Diacyl-sn-glycerol + 1,2-Diacyl-sn-glycerol. Phosphatidylglycerol + H2O <=> 1,2-Diacyl-sn-glycerol + sn-Glycerol 3-phosphate (R02027, EC 3.1.4.3). Catalysed by phospholipase C: ST398NM01_2059.
* Phosphatidylglycerol => Cardiolipin. 2 Phosphatidylglycerol <=> Cardiolipin + Glycerol (R07390, EC 2.7.8.-). Catalysed by cardiolipin synthase A/B: ST398NM01_1324, ST398NM01_2129.

## Other genes on the map
* ST398NM01_1816: Lysophospholipase L2 [K01048; EC 3.1.1.5]

This pathway is Glycerophospholipid metabolism - Staphylococcus aureus subsp. aureus 71193 (MSSA).
KEGG pathway sud00564
Class: Metabolism > Lipid metabolism
